blankName (saracardoso/Metabolic_Models): Acylglycerides metabolism
Organism: Homo sapiens
21 reactions and 39 genes.

- chylomicron → chylomicron remnant + 77243 TAG-chylomicron pool in the extracellular. MAR00001 (EC 3.1.1.34, 3.1.1.23), encoded by MGLL or ABHD12 or SDC1 or HSPG2 or ABHD6 or LPL or GPIHBP1. PMID 3942763, 1279089, 5057882, 8728311, 16200213. Closed in the default model.
- H2O + TAG-chylomicron pool → 1,2-diacylglycerol-chylomicron pool + fatty acid-chylomicron pool in the extracellular. MAR00002 (EC 3.1.1.34), encoded by LPL. Closed in the default model.
- 1,2-diacylglycerol-chylomicron pool + H2O → 1-acylglycerol-chylomicron pool + fatty acid-chylomicron pool in the extracellular. MAR00003 (EC 3.1.1.3), encoded by PNPLA4 or LIPE or PNPLA3 or LIPG or AADAC or DAGLA or DAGLB or LIPC or CEL or PNLIP or PNPLA2 or LIPF or PNLIPRP1 or PNLIPRP3 or PNLIPRP2. PMID 11040182, 1379598, 11812220, 15224187. Closed in the default model.
- 1-acylglycerol-chylomicron pool + H2O → glycerol + fatty acid-chylomicron pool in the cytosol. MAR00005 (EC 3.1.1.23), encoded by MGLL or ABHD12 or ABHD6. PMID 2318975, 15272052, 8526865, 889853, 9341166.
- FAD + sn-glycerol-3-phosphate → DHAP + FADH2 in the mitochondria. MAR00449 (EC 1.1.5.3), encoded by GPD2. PMID 7821823, 8687421, 8163052.
- 1,2-diacylglycerol-LD-PI pool + H2O → 1-acylglycerol-LD-PI pool + H+ + fatty acid pool in the cytosol. MAR00668 (EC 3.1.1.3), encoded by PNPLA4 or LIPE or PNPLA3 or LIPG or AADAC or DAGLA or DAGLB or LIPC or CEL or PNLIP or PNPLA2 or LIPF or PNLIPRP1 or PNLIPRP3 or PNLIPRP2. PMID 11812220, 15224187.
- 1-acylglycerol-LD-PI pool + H2O → glycerol + H+ + fatty acid pool in the cytosol. MAR00683 (EC 3.1.1.23), encoded by MGLL or ABHD12 or ABHD6. PMID 15272052, 8526865, 889853, 9341166.
- 1,2-diacylglycerol-LD-PC pool + H2O → 1-acylglycerol-LD-PC pool + H+ + fatty acid pool in the cytosol. MAR00669 (EC 3.1.1.3), encoded by PNPLA4 or LIPE or PNPLA3 or LIPG or AADAC or DAGLA or DAGLB or LIPC or CEL or PNLIP or PNPLA2 or LIPF or PNLIPRP1 or PNLIPRP3 or PNLIPRP2. PMID 11812220, 15224187.
- 1-acylglycerol-LD-PC pool + H2O → glycerol + H+ + fatty acid pool in the cytosol. MAR00680 (EC 3.1.1.23), encoded by MGLL or ABHD12 or ABHD6. PMID 15272052, 8526865, 889853, 9341166.
- 1,2-diacylglycerol-LD-PE pool + H2O → 1-acylglycerol-LD-PE pool + H+ + fatty acid pool in the cytosol. MAR00670 (EC 3.1.1.3), encoded by PNPLA4 or LIPE or PNPLA3 or LIPG or AADAC or DAGLA or DAGLB or LIPC or CEL or PNLIP or PNPLA2 or LIPF or PNLIPRP1 or PNLIPRP3 or PNLIPRP2. PMID 11812220, 15224187.
- 1-acylglycerol-LD-PE pool + H2O → glycerol + H+ + fatty acid pool in the cytosol. MAR00681 (EC 3.1.1.23), encoded by MGLL or ABHD12 or ABHD6. PMID 15272052, 8526865, 889853, 9341166.
- 1,2-diacylglycerol-LD-PS pool + H2O → 1-acylglycerol-LD-PS pool + H+ + fatty acid pool in the cytosol. MAR00671 (EC 3.1.1.3), encoded by PNPLA4 or LIPE or PNPLA3 or LIPG or AADAC or DAGLA or DAGLB or LIPC or CEL or PNLIP or PNPLA2 or LIPF or PNLIPRP1 or PNLIPRP3 or PNLIPRP2. PMID 11812220, 15224187.
- 1-acylglycerol-LD-PS pool + H2O → glycerol + H+ + fatty acid pool in the cytosol. MAR00682 (EC 3.1.1.23), encoded by MGLL or ABHD12 or ABHD6. PMID 15272052, 8526865, 889853, 9341166.
- 1,2-diacylglycerol-LD-SM pool + H2O → 1-acylglycerol-LD-SM pool + H+ + fatty acid pool in the cytosol. MAR00672 (EC 3.1.1.3), encoded by PNPLA4 or LIPE or PNPLA3 or LIPG or AADAC or DAGLA or DAGLB or LIPC or CEL or PNLIP or PNPLA2 or LIPF or PNLIPRP1 or PNLIPRP3 or PNLIPRP2. PMID 11812220, 15224187.
- 1-acylglycerol-LD-SM pool + H2O → glycerol + H+ + fatty acid pool in the cytosol. MAR00684 (EC 3.1.1.23), encoded by MGLL or ABHD12 or ABHD6. PMID 15272052, 8526865, 889853, 9341166.
- DHAP + acyl-CoA pool → acylglycerone-phosphate + CoA in the cytosol. MAR07588 (EC 2.3.1.42), encoded by GNPAT.
- 1,2-diacylglycerol-LD-TAG pool + ATP → ADP + H+ + phosphatidate-LD-TAG pool in the cytosol. MAR00604 (EC 2.7.1.107), encoded by DGKG or DGKA or DGKD or DGKH or DGKB or DGKQ or DGKZ or DGKE or DGKI or DGKK. Closed in the default model.
- 1,2-diacylglycerol-LD-TAG pool + acyl-CoA pool → CoA + TAG-LD pool in the cytosol. MAR00605 (EC 2.3.1.20, 2.3.1.22), encoded by DGAT2 or MOGAT3 or MOGAT1 or MOGAT2 or DGAT1. PMID 9789033. Closed in the default model.
- H2O + TAG-LD pool → 1,2-diacylglycerol-LD-TAG pool + H+ + fatty acid pool in the cytosol. MAR00665 (EC 3.1.1.3), encoded by PNPLA4 or LIPE or PNPLA3 or LIPG or AADAC or DAGLA or DAGLB or LIPC or CEL or PNLIP or PNPLA2 or LIPF or PNLIPRP1 or PNLIPRP3 or PNLIPRP2. PMID 11812220, 15224187. Closed in the default model.
- 1,2-diacylglycerol-LD-TAG pool + H2O → 1-acylglycerol-LD-TG1 pool + H+ + fatty acid pool in the cytosol. MAR00667 (EC 3.1.1.3), encoded by PNPLA4 or LIPE or PNPLA3 or LIPG or AADAC or DAGLA or DAGLB or LIPC or CEL or PNLIP or PNPLA2 or LIPF or PNLIPRP1 or PNLIPRP3 or PNLIPRP2. PMID 11812220, 15224187.
- 1-acylglycerol-LD-TG1 pool + H2O → glycerol + H+ + fatty acid pool in the cytosol. MAR00679 (EC 3.1.1.23), encoded by MGLL or ABHD12 or ABHD6. PMID 15272052, 8526865, 889853, 9341166.

Genes: MGLL, ABHD12, SDC1, HSPG2, ABHD6, LPL, GPIHBP1, PNPLA4, LIPE, PNPLA3, LIPG, AADAC, DAGLA, DAGLB, LIPC, CEL, PNLIP, PNPLA2, LIPF, PNLIPRP1, PNLIPRP3, PNLIPRP2, GPD2, DGKG, DGKA, DGKD, DGKH, DGKB, DGKQ, DGKZ, DGKE, DGKI, DGKK, DGAT2, MOGAT3, MOGAT1, MOGAT2, DGAT1, GNPAT